One subsystem of AGORA2 Escherichia coli ABU 83972, a genome-scale metabolic model of Escherichia coli ABU 83972, version 2.01: 18 reactions and 10 genes.

1. Hydrolysis of L-alanyl-L-aspartate, EC 3.4.11.23
   L-alanyl-L-aspartate + Water <-> L-alanine + L-aspartate  (cytosol)
   Genes: (ECABU_RS00910 or WP_001018194.1) or ECABU_RS24285 or ECABU_RS13715 or ECABU_RS04880 or ECABU_RS01690 or ECABU_RS04360 or (ECABU_RS14320 or WP_000133524.1) or (ECABU_RS24990 or ECABU_RS04360)

2. Hydrolysis of L-alanyl-L-glutamine, EC 3.4.11.23
   L-alanyl-L-glutamine + Water <-> L-alanine + L-glutamine  (cytosol)
   Genes: (WP_001018194.1 or ECABU_RS00910) or ECABU_RS24285 or ECABU_RS13715 or ECABU_RS04880 or ECABU_RS01690 or ECABU_RS04360 or (WP_000133524.1 or ECABU_RS14320) or (ECABU_RS04360 or ECABU_RS24990)

3. Hydrolysis of L-alanyl-L-glutamate, EC 3.4.11.23
   L-alanyl-L-glutamate + Water <-> L-alanine + L-glutamate  (cytosol)
   Genes: (ECABU_RS00910 or WP_001018194.1) or ECABU_RS24285 or ECABU_RS13715 or ECABU_RS04880 or ECABU_RS01690 or ECABU_RS04360 or (WP_000133524.1 or ECABU_RS14320) or (ECABU_RS24990 or ECABU_RS04360)

4. Hydrolysis of L-alanylglycine, EC 3.4.11.23
   L-alanylglycine + Water <-> L-alanine + Glycine  (cytosol)
   Genes: (ECABU_RS00910 or WP_001018194.1) or ECABU_RS24285 or ECABU_RS13715 or ECABU_RS04880 or ECABU_RS01690 or ECABU_RS04360 or (WP_000133524.1 or ECABU_RS14320) or (ECABU_RS24990 or ECABU_RS04360)

5. Hydrolysis of L-alanyl-L-histidine, EC 3.4.11.23
   L-alanyl-L-histidine + Water <-> L-alanine + L-histidine  (cytosol)
   Genes: (WP_001018194.1 or ECABU_RS00910) or ECABU_RS24285 or ECABU_RS13715 or ECABU_RS04880 or ECABU_RS01690 or ECABU_RS04360 or (ECABU_RS14320 or WP_000133524.1) or (ECABU_RS04360 or ECABU_RS24990)

6. Hydrolysis of L-alanyl-L-leucine, EC 3.4.11.23
   L-alanyl-L-leucine + Water <-> L-alanine + L-leucine  (cytosol)
   Genes: (ECABU_RS00910 or WP_001018194.1) or ECABU_RS24285 or ECABU_RS13715 or ECABU_RS04880 or ECABU_RS01690 or ECABU_RS04360 or (ECABU_RS14320 or WP_000133524.1) or (ECABU_RS04360 or ECABU_RS24990)

7. Hydrolysis of L-alanyl-L-threonine, EC 3.4.11.23
   L-alanyl-L-threonine + Water <-> L-alanine + L-threonine  (cytosol)
   Genes: (ECABU_RS00910 or WP_001018194.1) or ECABU_RS24285 or ECABU_RS13715 or ECABU_RS04880 or ECABU_RS01690 or ECABU_RS04360 or (ECABU_RS14320 or WP_000133524.1) or (ECABU_RS04360 or ECABU_RS24990)

8. Hydrolysis of L-methionyl-L-alanine, EC 3.4.11.23
   Water + L-methionyl-L-alanine <-> L-alanine + L-methionine  (cytosol)
   Genes: (WP_001018194.1 or ECABU_RS00910) or ECABU_RS24285 or ECABU_RS13715 or ECABU_RS04880 or ECABU_RS01690 or ECABU_RS04360 or (WP_000133524.1 or ECABU_RS14320) or (ECABU_RS04360 or ECABU_RS24990)

9. Hydrolysis of Glycyl-L-methionine, EC 3.4.11.23
   Glycyl-L-methionine + Water <-> Glycine + L-methionine  (cytosol)
   Genes: (ECABU_RS00910 or WP_001018194.1) or ECABU_RS24285 or ECABU_RS13715 or ECABU_RS04880 or ECABU_RS01690 or ECABU_RS04360 or (WP_000133524.1 or ECABU_RS14320) or (ECABU_RS24990 or ECABU_RS04360)

10. Hydrolysis of Glycyl-L-asparagine, EC 3.4.11.23
   Glycyl-L-asparagine + Water <-> L-asparagine + Glycine  (cytosol)
   Genes: (ECABU_RS00910 or WP_001018194.1) or ECABU_RS24285 or ECABU_RS13715 or ECABU_RS04880 or ECABU_RS01690 or ECABU_RS04360 or (ECABU_RS14320 or WP_000133524.1) or (ECABU_RS04360 or ECABU_RS24990)

11. Hydrolysis of Glycyl-L-aspartate, EC 3.4.11.23
   Glycyl-L-aspartate + Water <-> L-aspartate + Glycine  (cytosol)
   Genes: (ECABU_RS00910 or WP_001018194.1) or ECABU_RS24285 or ECABU_RS13715 or ECABU_RS04880 or ECABU_RS01690 or ECABU_RS04360 or (ECABU_RS14320 or WP_000133524.1) or (ECABU_RS04360 or ECABU_RS24990)

12. Hydrolysis of Glycyl-L-glutamine, EC 3.4.11.23
   Glycyl-L-glutamine + Water <-> L-glutamine + Glycine  (cytosol)
   Genes: (WP_001018194.1 or ECABU_RS00910) or ECABU_RS24285 or ECABU_RS13715 or ECABU_RS04880 or ECABU_RS01690 or ECABU_RS04360 or (WP_000133524.1 or ECABU_RS14320) or (ECABU_RS24990 or ECABU_RS04360)

13. Hydrolysis of Glycyl-L-glutamate, EC 3.4.11.23
   Glycyl-L-glutamate + Water <-> L-glutamate + Glycine  (cytosol)
   Genes: (WP_001018194.1 or ECABU_RS00910) or ECABU_RS24285 or ECABU_RS13715 or ECABU_RS04880 or ECABU_RS01690 or ECABU_RS04360 or (ECABU_RS14320 or WP_000133524.1) or (ECABU_RS04360 or ECABU_RS24990)

14. Hydrolysis of Glycylleucine, EC 3.4.11.2
   Glycylleucine + Water <-> Glycine + L-leucine  (cytosol)
   Genes: (WP_001018194.1 or ECABU_RS00910) or ECABU_RS24285 or ECABU_RS13715 or ECABU_RS04880 or ECABU_RS01690 or ECABU_RS04360 or (ECABU_RS14320 or WP_000133524.1) or (ECABU_RS04360 or ECABU_RS24990)

15. Hydrolysis of Glycylphenylalanine, EC 3.4.11.2
   Glycylphenylalanine + Water <-> Glycine + L-phenylalanine  (cytosol)
   Genes: (WP_001018194.1 or ECABU_RS00910) or ECABU_RS24285 or ECABU_RS13715 or ECABU_RS04880 or ECABU_RS01690 or ECABU_RS04360 or (ECABU_RS14320 or WP_000133524.1) or (ECABU_RS24990 or ECABU_RS04360)

16. Hydrolysis of Prolylglycine, EC 3.4.13.18
   Glycylproline + Water <-> Glycine + L-proline  (cytosol)
   Genes: (WP_001018194.1 or ECABU_RS00910) or ECABU_RS24285 or ECABU_RS13715 or ECABU_RS04880 or ECABU_RS01690 or ECABU_RS04360 or (WP_000133524.1 or ECABU_RS14320) or (ECABU_RS04360 or ECABU_RS24990)

17. Hydrolysis of Glycyl-L-tyrosine, EC 3.4.11.23
   Glycyl-L-tyrosine + Water <-> Glycine + L-tyrosine  (cytosol)
   Genes: (WP_001018194.1 or ECABU_RS00910) or ECABU_RS24285 or ECABU_RS13715 or ECABU_RS04880 or ECABU_RS01690 or ECABU_RS04360 or (ECABU_RS14320 or WP_000133524.1) or (ECABU_RS24990 or ECABU_RS04360)

18. Gly-Cys aminopeptidase
   Gly-Cys + Water -> L-cysteine + Glycine  (cytosol)
   Genes: (ECABU_RS00910 or WP_001018194.1) or ECABU_RS24285 or ECABU_RS13715 or ECABU_RS04880 or ECABU_RS01690 or ECABU_RS04360 or (ECABU_RS14320 or WP_000133524.1) or (ECABU_RS04360 or ECABU_RS24990)

Genes: ECABU_RS00910, WP_001018194.1, ECABU_RS24285, ECABU_RS13715, ECABU_RS04880, ECABU_RS01690, ECABU_RS04360, ECABU_RS14320, WP_000133524.1, ECABU_RS24990

Subsystem: Peptide metabolism